# 2-Oxocarboxylic acid metabolism - Methanosalsum zhilinae
KEGG pathway mzh01210
Organism: Methanosalsum zhilinae (Prokaryotes > Archaea > Methanobacteriota > Methanosalsum)
Projected from a reference pathway through KEGG orthologs, so not all of it need apply to this organism.
Class: Pathway map

2-Oxocarboxylic acids, also called 2-oxo acids and alpha-keto acids, are the most elementary set of metabolites that includes pyruvate (2-oxopropanoate), 2-oxobutanoate, oxaloacetate (2-oxosuccinate) and 2-oxoglutarate. This diagram illustrates the architecture of chain extension and modification reaction modules for 2-oxocarboxylic acids. The chain extension module RM001 is a tricarboxylic pathway where acetyl-CoA derived carbon is used to extend the chain length by one. The chain modification modules RM002 (including RM032) and RM033, together with a reductive amination step (RC00006 or RC00036), generate basic and branched-chain amino acids, respectively. The modification module RM030 is used in the biosynthesis of glucosinolates, a class of plant secondary metabolites, for conversion to oxime followed by addition of thio-glucose moiety. Furthermore, the chain extension from 2-oxoadipate to 2-oxosuberate is followed by coenzyme B biosynthesis in methonogenic archaea.

[2-Oxocarboxylic acid chain extension, 2-oxoglutarate => 2-oxoadipate => 2-oxopimelate => 2-oxosuberate (module M00608, complete in this genome)]
1) 2-Oxoglutarate + Acetyl-CoA => (R)-2-Hydroxybutane-1,2,4-tricarboxylate. Acetyl-CoA + H2O + 2-Oxoglutarate <=> (R)-2-Hydroxybutane-1,2,4-tricarboxylate + CoA (R00271, EC 2.3.3.14). Catalysed by methanogen homocitrate synthase: Mzhil_1141.
2) (R)-2-Hydroxybutane-1,2,4-tricarboxylate => (Z)-But-1-ene-1,2,4-tricarboxylate. (R)-2-Hydroxybutane-1,2,4-tricarboxylate <=> (Z)-But-1-ene-1,2,4-tricarboxylate + H2O (R03444, EC 4.2.1.114). Catalysed by methanogen homoaconitase large subunit: Mzhil_0725; methanogen homoaconitase small subunit: Mzhil_1660.
3) (Z)-But-1-ene-1,2,4-tricarboxylate => Homoisocitrate. Homoisocitrate <=> (Z)-But-1-ene-1,2,4-tricarboxylate + H2O (R04371, EC 4.2.1.114). Catalysed by methanogen homoaconitase large subunit: Mzhil_0725; methanogen homoaconitase small subunit: Mzhil_1660.
Alternative to steps 2-3: (R)-2-Hydroxybutane-1,2,4-tricarboxylate <=> Homoisocitrate (R09720, EC 4.2.1.114). Catalysed by methanogen homoaconitase large subunit: Mzhil_0725; methanogen homoaconitase small subunit: Mzhil_1660.
4) Homoisocitrate => 2-Oxoadipate. Homoisocitrate + NAD+ <=> 2-Oxoadipate + CO2 + NADH + H+ (R01934, EC 1.1.1.87). Catalysed by methanogen homoisocitrate dehydrogenase: Mzhil_1662.
5) 2-Oxoadipate + Acetyl-CoA => (R)-(Homo)2-citrate. 2-Oxoadipate + Acetyl-CoA + H2O <=> (R)-(Homo)2-citrate + CoA (R08331, EC 2.3.3.-). Catalysed by methanogen homocitrate synthase: Mzhil_1141.
6) (R)-(Homo)2-citrate => cis-(Homo)2-aconitate. (R)-(Homo)2-citrate <=> cis-(Homo)2-aconitate + H2O (R10392, EC 4.2.1.114). Catalysed by methanogen homoaconitase large subunit: Mzhil_0725; methanogen homoaconitase small subunit: Mzhil_1660.
7) cis-(Homo)2-aconitate => (-)-threo-Iso(homo)2-citrate. cis-(Homo)2-aconitate + H2O <=> (-)-threo-Iso(homo)2-citrate (R10393, EC 4.2.1.114). Catalysed by methanogen homoaconitase large subunit: Mzhil_0725; methanogen homoaconitase small subunit: Mzhil_1660.
Alternative to steps 6-7: (R)-(Homo)2-citrate <=> (-)-threo-Iso(homo)2-citrate (R10391, EC 4.2.1.114). Catalysed by methanogen homoaconitase large subunit: Mzhil_0725; methanogen homoaconitase small subunit: Mzhil_1660.
8) (-)-threo-Iso(homo)2-citrate => 2-Oxopimelate. (-)-threo-Iso(homo)2-citrate + NAD+ <=> 2-Oxopimelate + CO2 + NADH + H+ (R08214, EC 1.1.1.-). Catalysed by methanogen homoisocitrate dehydrogenase: Mzhil_1662.
9) 2-Oxopimelate + Acetyl-CoA => (R)-(Homo)3-citrate. 2-Oxopimelate + Acetyl-CoA + H2O <=> (R)-(Homo)3-citrate + CoA (R08332, EC 2.3.3.-). Catalysed by methanogen homocitrate synthase: Mzhil_1141.
10) (R)-(Homo)3-citrate => cis-(Homo)3-aconitate. (R)-(Homo)3-citrate <=> cis-(Homo)3-aconitate + H2O (R10395, EC 4.2.1.114). Catalysed by methanogen homoaconitase large subunit: Mzhil_0725; methanogen homoaconitase small subunit: Mzhil_1660.
11) cis-(Homo)3-aconitate => (-)-threo-Iso(homo)3-citrate. cis-(Homo)3-aconitate + H2O <=> (-)-threo-Iso(homo)3-citrate (R10396, EC 4.2.1.114). Catalysed by methanogen homoaconitase large subunit: Mzhil_0725; methanogen homoaconitase small subunit: Mzhil_1660.
Alternative to steps 10-11: (R)-(Homo)3-citrate <=> (-)-threo-Iso(homo)3-citrate (R10394, EC 4.2.1.114). Catalysed by methanogen homoaconitase large subunit: Mzhil_0725; methanogen homoaconitase small subunit: Mzhil_1660.
12) (-)-threo-Iso(homo)3-citrate => 2-Oxosuberate. (-)-threo-Iso(homo)3-citrate + NAD+ <=> 2-Oxosuberate + CO2 + NADH + H+ (R08215, EC 1.1.1.-). Catalysed by methanogen homoisocitrate dehydrogenase: Mzhil_1662.

[Valine/isoleucine biosynthesis, pyruvate => valine / 2-oxobutanoate => isoleucine (module M00019, complete in this genome)]
1) Pyruvate => (S)-2-Acetolactate. (S)-2-Acetolactate + CO2 <=> 2 Pyruvate (R00226, EC 2.2.1.6). Catalysed by acetolactate synthase I/II/III large subunit: Mzhil_0347, Mzhil_0526; acetolactate synthase I/III small subunit: Mzhil_0525.
2) (S)-2-Acetolactate <=> 3-Hydroxy-3-methyl-2-oxobutanoic acid (R05071, EC 1.1.1.86). Catalysed by ketol-acid reductoisomerase: Mzhil_0524.
3) 3-Hydroxy-3-methyl-2-oxobutanoic acid => (R)-2,3-Dihydroxy-3-methylbutanoate. (R)-2,3-Dihydroxy-3-methylbutanoate + NADP+ <=> 3-Hydroxy-3-methyl-2-oxobutanoic acid + NADPH + H+ (R04440, EC 1.1.1.86). Catalysed by ketol-acid reductoisomerase: Mzhil_0524.
Alternative to steps 2-3: (S)-2-Acetolactate => (R)-2,3-Dihydroxy-3-methylbutanoate. (R)-2,3-Dihydroxy-3-methylbutanoate + NADP+ <=> (S)-2-Acetolactate + NADPH + H+ (R04439, EC 1.1.1.86). Catalysed by ketol-acid reductoisomerase: Mzhil_0524.
4) (R)-2,3-Dihydroxy-3-methylbutanoate => 3-Methyl-2-oxobutanoic acid. (R)-2,3-Dihydroxy-3-methylbutanoate <=> 3-Methyl-2-oxobutanoic acid + H2O (R04441, EC 4.2.1.9). Catalysed by dihydroxy-acid dehydratase: Mzhil_0749.
5) 3-Methyl-2-oxobutanoic acid <=> L-Valine. L-Valine + 2-Oxoglutarate <=> 3-Methyl-2-oxobutanoic acid + L-Glutamate (R01214, EC 2.6.1.42). Catalysed by branched-chain amino acid aminotransferase: Mzhil_0104.
6) New starting compound: 2-Oxobutanoate => (S)-2-Aceto-2-hydroxybutanoate. Pyruvate + 2-Oxobutanoate <=> (S)-2-Aceto-2-hydroxybutanoate + CO2 (R08648, EC 2.2.1.6). Catalysed by acetolactate synthase I/II/III large subunit: Mzhil_0347, Mzhil_0526; acetolactate synthase I/III small subunit: Mzhil_0525.
7) (S)-2-Aceto-2-hydroxybutanoate <=> (R)-3-Hydroxy-3-methyl-2-oxopentanoate (R05069, EC 1.1.1.86). Catalysed by ketol-acid reductoisomerase: Mzhil_0524.
8) (R)-3-Hydroxy-3-methyl-2-oxopentanoate => (R)-2,3-Dihydroxy-3-methylpentanoate. (R)-2,3-Dihydroxy-3-methylpentanoate + NADP+ <=> (R)-3-Hydroxy-3-methyl-2-oxopentanoate + NADPH + H+ (R05068, EC 1.1.1.86). Catalysed by ketol-acid reductoisomerase: Mzhil_0524.
9) (R)-2,3-Dihydroxy-3-methylpentanoate => (S)-3-Methyl-2-oxopentanoic acid. (R)-2,3-Dihydroxy-3-methylpentanoate <=> (S)-3-Methyl-2-oxopentanoic acid + H2O (R05070, EC 4.2.1.9). Catalysed by dihydroxy-acid dehydratase: Mzhil_0749.
10) (S)-3-Methyl-2-oxopentanoic acid <=> L-Isoleucine. L-Isoleucine + 2-Oxoglutarate <=> (S)-3-Methyl-2-oxopentanoic acid + L-Glutamate (R02199, EC 2.6.1.42). Catalysed by branched-chain amino acid aminotransferase: Mzhil_0104.

[Ornithine biosynthesis, glutamate => ornithine (module M00028, complete in this genome)]
1) L-Glutamate => N-Acetyl-L-glutamate. Acetyl-CoA + L-Glutamate <=> CoA + N-Acetyl-L-glutamate (R00259, EC 2.3.1.1). Catalysed by amino-acid N-acetyltransferase: Mzhil_0324, Mzhil_1817; glutamate N-acetyltransferase / amino-acid N-acetyltransferase: Mzhil_0821.
2) N-Acetyl-L-glutamate => N-Acetyl-L-glutamate 5-phosphate. ATP + N-Acetyl-L-glutamate <=> ADP + N-Acetyl-L-glutamate 5-phosphate (R02649, EC 2.7.2.8). Catalysed by acetylglutamate kinase: Mzhil_0316.
3) N-Acetyl-L-glutamate 5-phosphate => N-Acetyl-L-glutamate 5-semialdehyde. N-Acetyl-L-glutamate 5-semialdehyde + Orthophosphate + NADP+ <=> N-Acetyl-L-glutamate 5-phosphate + NADPH + H+ (R03443, EC 1.2.1.38). Catalysed by N-acetyl-gamma-glutamyl-phosphate reductase: Mzhil_0823.
4) N-Acetyl-L-glutamate 5-semialdehyde => N-Acetylornithine. N-Acetylornithine + 2-Oxoglutarate <=> N-Acetyl-L-glutamate 5-semialdehyde + L-Glutamate (R02283, EC 2.6.1.11). Catalysed by acetylornithine/N-succinyldiaminopimelate aminotransferase: Mzhil_1687.
5) N-Acetylornithine => L-Ornithine. N-Acetylornithine + L-Glutamate <=> L-Ornithine + N-Acetyl-L-glutamate (R02282, EC 2.3.1.35). Catalysed by glutamate N-acetyltransferase / amino-acid N-acetyltransferase: Mzhil_0821.

[Isoleucine biosynthesis, pyruvate => 2-oxobutanoate (module M00535, complete in this genome)]
1) Pyruvate => (R)-2-Methylmalate. Acetyl-CoA + Pyruvate + H2O <=> (R)-2-Methylmalate + CoA (R07399, EC 2.3.3.21). Catalysed by (R)-citramalate synthase: Mzhil_0527.
2) (R)-2-Methylmalate => 2-Methylmaleate. (R)-2-Methylmalate <=> 2-Methylmaleate + H2O (R03896, EC 4.2.1.35). Catalysed by 3-isopropylmalate/(R)-2-methylmalate dehydratase large subunit: Mzhil_1373, Mzhil_1915; 3-isopropylmalate/(R)-2-methylmalate dehydratase small subunit: Mzhil_0076, Mzhil_1374.
3) 2-Methylmaleate => D-erythro-3-Methylmalate. 2-Methylmaleate + H2O <=> D-erythro-3-Methylmalate (R03898, EC 4.2.1.35). Catalysed by 3-isopropylmalate/(R)-2-methylmalate dehydratase large subunit: Mzhil_1373, Mzhil_1915; 3-isopropylmalate/(R)-2-methylmalate dehydratase small subunit: Mzhil_0076, Mzhil_1374.
4) D-erythro-3-Methylmalate => 2-Oxobutanoate. Reaction R00994. No gene is listed for this step.

[Leucine biosynthesis, 2-oxoisovalerate => 2-oxoisocaproate (module M00432, complete in this genome)]
1) 3-Methyl-2-oxobutanoic acid + Acetyl-CoA => alpha-Isopropylmalate. alpha-Isopropylmalate + CoA <=> Acetyl-CoA + 3-Methyl-2-oxobutanoic acid + H2O (R01213, EC 2.3.3.13). Catalysed by 2-isopropylmalate synthase: Mzhil_0035.
2) alpha-Isopropylmalate => (2R,3S)-3-Isopropylmalate. alpha-Isopropylmalate <=> 2-Isopropylmaleate + H2O (R03968, EC 4.2.1.33). Catalysed by 3-isopropylmalate/(R)-2-methylmalate dehydratase large subunit: Mzhil_1373, Mzhil_1915; 3-isopropylmalate/(R)-2-methylmalate dehydratase small subunit: Mzhil_0076, Mzhil_1374. Then: (2R,3S)-3-Isopropylmalate <=> 2-Isopropylmaleate + H2O (R04001, EC 4.2.1.33). Catalysed by 3-isopropylmalate/(R)-2-methylmalate dehydratase large subunit: Mzhil_1373, Mzhil_1915; 3-isopropylmalate/(R)-2-methylmalate dehydratase small subunit: Mzhil_0076, Mzhil_1374.
3) (2R,3S)-3-Isopropylmalate => 4-Methyl-2-oxopentanoate. Reaction R04426 then R01652. No gene is listed for this step.

[Citrate cycle, first carbon oxidation, oxaloacetate => 2-oxoglutarate (module M00010, partly present)]
1) Oxaloacetate + Acetyl-CoA => Citrate. Citrate + CoA <=> Acetyl-CoA + H2O + Oxaloacetate (R00351, EC 2.3.3.1, 2.3.3.3). Catalysed by citrate synthase: Mzhil_0665; citrate (Re)-synthase: Mzhil_0635.
2) Citrate => Isocitrate. Reaction R01325 then R01900 or R01324. No gene is listed for this step.
3) Isocitrate => 2-Oxoglutarate. Isocitrate + NAD+ <=> 2-Oxoglutarate + CO2 + NADH + H+ (R00709, EC 1.1.1.41). Catalysed by isocitrate dehydrogenase (NAD+): Mzhil_0634.

[Further reactions]
L-Aspartate => 4-Phospho-L-aspartate. ATP + L-Aspartate <=> ADP + 4-Phospho-L-aspartate (R00480, EC 2.7.2.4). Catalysed by aspartate kinase: Mzhil_1729.
4-Phospho-L-aspartate => L-Aspartate 4-semialdehyde. L-Aspartate 4-semialdehyde + Orthophosphate + NADP+ <=> 4-Phospho-L-aspartate + NADPH + H+ (R02291, EC 1.2.1.11). Catalysed by aspartate-semialdehyde dehydrogenase: Mzhil_1976.
Links 2-Oxoglutarate + L-Phenylalanine and L-Glutamate + Phenylpyruvate. L-Phenylalanine + 2-Oxoglutarate <=> Phenylpyruvate + L-Glutamate (R00694, EC 2.6.1.1). Catalysed by aspartate aminotransferase: Mzhil_0890, Mzhil_1919.
Links 2-Oxoglutarate + L-Tyrosine and L-Glutamate + 3-(4-Hydroxyphenyl)pyruvate. L-Tyrosine + 2-Oxoglutarate <=> 3-(4-Hydroxyphenyl)pyruvate + L-Glutamate (R00734, EC 2.6.1.1). Catalysed by aspartate aminotransferase: Mzhil_0890, Mzhil_1919.
2-Oxoglutarate => Succinyl-CoA. 2 Reduced ferredoxin + Succinyl-CoA + CO2 + 2 H+ <=> 2 Oxidized ferredoxin + 2-Oxoglutarate + CoA (R01197, EC 1.2.7.11, 1.2.7.3). Catalysed by 2-oxoglutarate/2-oxoacid ferredoxin oxidoreductase subunit alpha: Mzhil_1266; 2-oxoglutarate/2-oxoacid ferredoxin oxidoreductase subunit beta: Mzhil_1267.
Homoisocitrate => Oxaloglutarate. Homoisocitrate + NAD+ <=> Oxaloglutarate + NADH + H+ (R04862, EC 1.1.1.87). Catalysed by methanogen homoisocitrate dehydrogenase: Mzhil_1662.
Oxaloglutarate => 2-Oxoadipate. Oxaloglutarate <=> 2-Oxoadipate + CO2 (R01936, EC 1.1.1.87). Catalysed by methanogen homoisocitrate dehydrogenase: Mzhil_1662.
Pyruvate => Acetyl-CoA. 2 Reduced ferredoxin + Acetyl-CoA + CO2 + 2 H+ <=> 2 Oxidized ferredoxin + Pyruvate + CoA (R01196, EC 1.2.7.1, 1.2.7.11). Catalysed by pyruvate ferredoxin oxidoreductase alpha subunit: Mzhil_2015; pyruvate ferredoxin oxidoreductase beta subunit: Mzhil_2016; pyruvate ferredoxin oxidoreductase delta subunit: Mzhil_2014; pyruvate ferredoxin oxidoreductase gamma subunit: Mzhil_2013; 2-oxoglutarate/2-oxoacid ferredoxin oxidoreductase subunit alpha: Mzhil_1266; 2-oxoglutarate/2-oxoacid ferredoxin oxidoreductase subunit beta: Mzhil_1267.
3-Methyl-2-oxobutanoic acid => 2-Methylpropanoyl-CoA. 3-Methyl-2-oxobutanoic acid + CoA + 2 Oxidized ferredoxin <=> 2-Methylpropanoyl-CoA + CO2 + 2 Reduced ferredoxin + H+ (R07160, EC 1.2.7.7). Catalysed by 2-oxoisovalerate ferredoxin oxidoreductase alpha subunit: Mzhil_0903; 2-oxoisovalerate ferredoxin oxidoreductase beta subunit: Mzhil_0904; 2-oxoisovalerate ferredoxin oxidoreductase delta subunit: Mzhil_0902.
2-Oxobutanoate => Propanoyl-CoA. 2 Oxidized ferredoxin + 2-Oxobutanoate + CoA <=> 2 Reduced ferredoxin + Propanoyl-CoA + CO2 + 2 H+ (R01199, EC 1.2.7.1). Catalysed by pyruvate ferredoxin oxidoreductase alpha subunit: Mzhil_2015; pyruvate ferredoxin oxidoreductase beta subunit: Mzhil_2016; pyruvate ferredoxin oxidoreductase delta subunit: Mzhil_2014; pyruvate ferredoxin oxidoreductase gamma subunit: Mzhil_2013.
2-Oxobutanoate <=> (S)-2-Aminobutanoate. (S)-2-Aminobutanoate + 2-Oxoglutarate <=> 2-Oxobutanoate + L-Glutamate (R10991, EC 2.6.1.42). Catalysed by branched-chain amino acid aminotransferase: Mzhil_0104.
(S)-3-Methyl-2-oxopentanoic acid => (S)-2-Methylbutanoyl-CoA. (S)-3-Methyl-2-oxopentanoic acid + CoA + 2 Oxidized ferredoxin <=> (S)-2-Methylbutanoyl-CoA + CO2 + 2 Reduced ferredoxin + H+ (R08567, EC 1.2.7.7). Catalysed by 2-oxoisovalerate ferredoxin oxidoreductase alpha subunit: Mzhil_0903; 2-oxoisovalerate ferredoxin oxidoreductase beta subunit: Mzhil_0904; 2-oxoisovalerate ferredoxin oxidoreductase delta subunit: Mzhil_0902.
Oxaloacetate <=> L-Aspartate. L-Aspartate + 2-Oxoglutarate <=> Oxaloacetate + L-Glutamate (R00355, EC 2.6.1.1). Catalysed by aspartate aminotransferase: Mzhil_0890, Mzhil_1919.
alpha-Isopropylmalate => (2R,3S)-3-Isopropylmalate. (2R,3S)-3-Isopropylmalate <=> alpha-Isopropylmalate (R10170, EC 4.2.1.33). Catalysed by 3-isopropylmalate/(R)-2-methylmalate dehydratase large subunit: Mzhil_1373, Mzhil_1915; 3-isopropylmalate/(R)-2-methylmalate dehydratase small subunit: Mzhil_0076, Mzhil_1374.
4-Methyl-2-oxopentanoate <=> L-Leucine. L-Leucine + 2-Oxoglutarate <=> 4-Methyl-2-oxopentanoate + L-Glutamate (R01090, EC 2.6.1.42). Catalysed by branched-chain amino acid aminotransferase: Mzhil_0104.
4-Methyl-2-oxopentanoate => 3-Methylbutanoyl-CoA. 4-Methyl-2-oxopentanoate + CoA + 2 Oxidized ferredoxin <=> 3-Methylbutanoyl-CoA + CO2 + 2 Reduced ferredoxin + H+ (R08566, EC 1.2.7.7). Catalysed by 2-oxoisovalerate ferredoxin oxidoreductase alpha subunit: Mzhil_0903; 2-oxoisovalerate ferredoxin oxidoreductase beta subunit: Mzhil_0904; 2-oxoisovalerate ferredoxin oxidoreductase delta subunit: Mzhil_0902.
2-(2'-Methylthio)ethylmalic acid <=> 3-(2'-Methylthio)ethylmalic acid (R08620, EC 4.2.1.170). Catalysed by 3-isopropylmalate/(R)-2-methylmalate dehydratase large subunit: Mzhil_1373, Mzhil_1915.
Links 2-Oxo-5-methylthiopentanoic acid and Homomethionine. 2-Oxo-5-methylthiopentanoic acid + L-Amino acid <=> Homomethionine + 2-Oxo acid (R08622, EC 2.6.1.-). Catalysed by branched-chain amino acid aminotransferase: Mzhil_0104.
2-(3'-Methylthio)propylmalic acid <=> 3-(3'-Methylthio)propylmalic acid (R08624, EC 4.2.1.170). Catalysed by 3-isopropylmalate/(R)-2-methylmalate dehydratase large subunit: Mzhil_1373, Mzhil_1915.
Links 2-Oxo-6-methylthiohexanoic acid and Dihomomethionine. 2-Oxo-6-methylthiohexanoic acid + L-Amino acid <=> Dihomomethionine + 2-Oxo acid (R08626, EC 2.6.1.-). Catalysed by branched-chain amino acid aminotransferase: Mzhil_0104.
2-(4'-Methylthio)butylmalic acid <=> 3-(4'-Methylthio)butylmalic acid (R08628, EC 4.2.1.170). Catalysed by 3-isopropylmalate/(R)-2-methylmalate dehydratase large subunit: Mzhil_1373, Mzhil_1915.
2-(5'-Methylthio)pentylmalic acid <=> 3-(5'-Methylthio)pentylmalic acid (R08634, EC 4.2.1.170). Catalysed by 3-isopropylmalate/(R)-2-methylmalate dehydratase large subunit: Mzhil_1373, Mzhil_1915.
2-(6'-Methylthio)hexylmalic acid <=> 3-(6'-Methylthio)hexylmalic acid (R08641, EC 4.2.1.170). Catalysed by 3-isopropylmalate/(R)-2-methylmalate dehydratase large subunit: Mzhil_1373, Mzhil_1915.
2-(7'-Methylthio)heptylmalic acid <=> 3-(7'-Methylthio)heptylmalic acid (R08645, EC 4.2.1.170). Catalysed by 3-isopropylmalate/(R)-2-methylmalate dehydratase large subunit: Mzhil_1373, Mzhil_1915.

[Modules complete in this genome]
Valine/isoleucine biosynthesis, pyruvate => valine / 2-oxobutanoate => isoleucine (M00019)
Ornithine biosynthesis, glutamate => ornithine (M00028)
Isoleucine biosynthesis, pyruvate => 2-oxobutanoate (M00535)
2-Oxocarboxylic acid chain extension, 2-oxoglutarate => 2-oxoadipate => 2-oxopimelate => 2-oxosuberate (M00608)
Leucine biosynthesis, 2-oxoisovalerate => 2-oxoisocaproate (M00432)
Pyruvate oxidation, pyruvate => acetyl-CoA (M00307)

[Related pathways]
Citrate cycle (TCA cycle); Arginine biosynthesis; Alanine, aspartate and glutamate metabolism; Glycine, serine and threonine metabolism; Cysteine and methionine metabolism; Valine, leucine and isoleucine biosynthesis; Lysine biosynthesis; Lysine degradation; Pyruvate metabolism; Propanoate metabolism; Methane metabolism
